Bacillus subtilis 46.1-3 (Dengtongchu/Genome-metabolic-model): NAD Metabolism
Organism: Bacillus subtilis
3 reactions and 3 genes.
The model file names no subsystems; reactions are grouped by the subsystem or pathway that their identifiers have in BiGG, VMH, KEGG or MetaCyc, so a group may be only a fragment of its pathway.

reaction | equation | compartment | EC | gene rule | PMID
NMNHYD: Nicotinamide ribonucleotide phosphohydrolase | H2O + NMN → Phosphate + N Ribosylnicotinamide | cytosol | 3.1.3.-, 3.1.3.5 | NODE_24_length_60675_cov_100_822487_22 | -
PNP: Purine nucleoside phosphorylase | Phosphate + N Ribosylnicotinamide ⇌ H+ + Nicotinamide + Alpha-D-Ribose 1-phosphate | cytosol | 2.4.2.1 | NODE_40_length_36523_cov_99_491681_41 or NODE_4_length_149056_cov_94_768980_65 | -
NT5C: 5'-nucleotidase | H2O + Nicotinate D-ribonucleotide → Nicotinate D-ribonucleoside + Phosphate | cytosol | 3.1.3.-, 3.1.3.5 | NODE_24_length_60675_cov_100_822487_22 | -

Genes: NODE_24_length_60675_cov_100_822487_22, NODE_40_length_36523_cov_99_491681_41, NODE_4_length_149056_cov_94_768980_65